AGORA2 Streptococcus sobrinus TCI 28: Inositol phosphate metabolism
Organism: Streptococcus sobrinus TCI 28
3 reactions and 1 gene.

1. Myo-Inositol 1-Phosphatase, EC 3.1.3.25
   Water + 1D-myo-inositol 1-phosphate(2-) -> myo-inositol + hydrogenphosphate  (cytosol)
   Genes: K11_RS0101620

2. Myo-Inositol 3-Phosphatase, EC 3.1.3.25
   Water + 1D-myo-inositol 3-phosphate(2-) -> myo-inositol + hydrogenphosphate  (cytosol)
   Genes: K11_RS0101620

3. Myo-Inositol 4-Phosphatase, EC 3.1.3.25
   Water + 1D-myo-inositol 4-phosphate(2-) -> myo-inositol + hydrogenphosphate  (cytosol)
   Genes: K11_RS0101620